4 hydroxyphenylacetate catabolism in Pseudomonas putida PA14H7
Subsystem of EMBL GEMs Pseudomonas putida PA14H7, a genome-scale metabolic model of Pseudomonas putida PA14H7. It holds 8 reactions and 7 genes.
The model file names no subsystems; reactions are grouped by the subsystem or pathway that their identifiers have in BiGG, VMH, KEGG or MetaCyc, so a group may be only a fragment of its pathway.

1. 4 hydroxyphenylacetate 3 monooxygenase FADH2 (4HOXPACMOF), EC 1.14.14.9
   FADH2 + O2 + 4-Hydroxyphenylacetate → FAD + H2O + 3-4-Dihydroxyphenylacetate  (cytosol)
   Genes: WP_038996006.1

2. 3 4 dihydroxyphenylacetate 2 3 dioxygenase (DHPDO), EC 1.13.11.15
   O2 + 3-4-Dihydroxyphenylacetate → H+ + 2-Hydroxy-5-carboxymethylmuconate-Semialdehyde  (cytosol)

3. 4 carboxy 2 hydroxymuconate 6 semialdehyde dehydrogenase (CMCMSAD), EC 1.2.1.60
   H2O + NAD+ + 2-Hydroxy-5-carboxymethylmuconate-Semialdehyde → 2 H+ + NADH + 5-Carboxymethyl-2-hydroxymuconate  (cytosol)
   Genes: WP_038999417.1

4. 5 carboxymethyl 2 hydroxymuconate delta isomerase (CMHMI), EC 5.3.3.10
   5-Carboxymethyl-2-hydroxymuconate → 5-Carboxy-2-oxohept-3-enedioate  (cytosol)
   Genes: WP_038995641.1

5. 5 carboxy 2 oxohept 3 enedioate decarboxylation (OPTCCL)
   H+ + 5-Carboxy-2-oxohept-3-enedioate → CO2 + 2-Hydroxyhepta-2-4-dienedioate  (cytosol)
   Genes: WP_038995639.1

6. 2hh24dd hydratase (2HH24DDH)
   H2O + 2-Hydroxyhepta-2-4-dienedioate → 4-Hydroxy-2-ketopimelate  (cytosol)
   Genes: WP_038995643.1

7. 4h2kpi Lyase (4H2KPILY), EC 4.1.2.52
   4-Hydroxy-2-ketopimelate → Pyruvate + Succinic semialdehyde  (cytosol)
   Genes: WP_038995644.1

8. 4 hydroxyphenylacetate 3 monooxygenase nadh (HPA3MO), EC 1.14.14.9
   H+ + NADH + O2 + 4-Hydroxyphenylacetate → H2O + NAD+ + 3-4-Dihydroxyphenylacetate  (cytosol)
   Genes: WP_038996006.1 or (WP_038995525.1 and WP_038996006.1)